blankName (bioengtaltech/eciYali5-GEM): Pentose and glucuronate interconversions
Organism: Yarrowia lipolytica CLIB122
11 reactions and 14 genes.

- NAD + D-arabinose => H+_p+1 + NADH + D-arabinono-1,4-lactone in the cytoplasm. D-arabinose 1-dehydrogenase (NAD), encoded by YALI0F30811g. Closed in the default model.
- H+_p+1 + D-xylose + NADPH => xylitol + NADP(+) in the cytoplasm. xylose reductase, encoded by YALI0D07634g.
- xylitol + NAD => H+_p+1 + D-xylulose + NADH in the cytoplasm. xylitol dehydrogenase (D-xyulose-forming), encoded by YALI0E12463g.
- H+_p+1 + L-arabinose + NADPH => L-arabinitol + NADP(+) in the cytoplasm. arabinose reductase, encoded by YALI0D07634g.
- NADP(+) + D-arabinose => H+_p+1 + NADPH + D-arabinono-1,4-lactone in the cytoplasm. D-arabinose 1-dehydrogenase (NADP), encoded by YALI0A15906g or YALI0B07117g or YALI0B21780g or YALI0C09119g or YALI0C13508g or YALI0D04092g or YALI0E18348g or YALI0F06974g. Closed in the default model.
- UDP-D-glucose + 2 NAD + H2O <=> 3 H+_p+1 + 2 NADH + UDP-D-glucuronate in the cytoplasm. UDP-glucose:NAD+ 6-oxidoreductase, encoded by YALI0D02321g.
- H+_p+1 + NADH + erythrose <=> NAD + erythritol in the cytoplasm. erythrose reductase, no gene assigned.
- H+_p+1 + D-xylulose + NADH <=> NAD + D-arabinitol in the cytoplasm. arabinitol dehydrogenase, no gene assigned.
- oxygen + D-arabinono-1,4-lactone <=> hydrogen peroxide + dehydro-D-arabinono-1,4-lactone in the cytoplasm. D-arabinono-1,4-lactone oxidase, encoded by YALI0A21263g.
- D-xylulose + ATP => H+_p+1 + ADP + D-xylulose 5-phosphate in the cytoplasm. xylulokinase, encoded by YALI0F10923g.
- D-erythrose 4-phosphate + ADP <=> ATP + erythrose in the cytoplasm. erythrose kinase, no gene assigned.